SRR9220769.asm1 (Gibbons-Lab/2021_microbiome_course_data): Anaplerotic Reactions
Organism: an organism or community that the file does not name
4 reactions and 3 genes.
The model file names no subsystems; reactions are grouped by the subsystem or pathway that their identifiers have in BiGG, VMH, KEGG or MetaCyc, so a group may be only a fragment of its pathway.

reaction | equation | compartment | EC | gene rule | PMID
ME1: Malic enzyme (NAD) | L-Malate + NAD+ → CO2 + NADH + Pyruvate | cytosol | 1.1.1.38, 1.1.1.39 | k141_3_57 | -
ME2: Malic enzyme (NADP) | L-Malate + NADP+ → CO2 + NADPH + Pyruvate | cytosol | 1.1.1.40 | k141_23_313 or k141_3_57 | -
PPA: Inorganic diphosphatase | H2O + Diphosphate → H+ + 2 Phosphate | cytosol | 3.6.1.1 | k141_39_144 | -
PPA2: Inorganic triphosphatase | H2O + Inorganic triphosphate → H+ + Phosphate + Diphosphate | cytosol | 3.6.1.25 | k141_39_144 | -